# Monobactam biosynthesis - Cyanobacterium endosymbiont of Epithemia clementina
KEGG pathway ceec00261
Organism: Cyanobacterium endosymbiont of Epithemia clementina (Prokaryotes > Bacteria > Cyanobacteriota > unclassified Cyanobacteria)
Projected from a reference pathway through KEGG orthologs, so not all of it need apply to this organism.
Only part of this genome's gene assignments is listed here.
Class: Metabolism > Biosynthesis of other secondary metabolites

Monobactams are beta-lactam antibiotics containing a monocyclic beta-lactam nucleus, which is structurally different from penicillin and cephalosporin core structures with another fused ring. This diagram shows biosynthesis of nocardicin A, a naturally occurring monobactam, via the pentapeptide formed by condensation of L-4-hydroxyphenylglycine (L-pHPG), L-arginine and L-serine. Other naturally occurring monobactams are also shown but the biosynthetic pathway is not yet fully characterized. Sulfazecin and other 3-aminomonobactamic acid derivatives are derived from serine or threonine, and tabtoxinine-beta-lactam is a phytotoxin. Aztreonam, a synthetic monobactam originally isolated as SQ 26,180 from Chromobacterium violaceum, is the first clinically used monobactam.

Reactions:
* L-Aspartate => 4-Phospho-L-aspartate. ATP + L-Aspartate <=> ADP + 4-Phospho-L-aspartate (R00480, EC 2.7.2.4). Catalysed by aspartate kinase: P3F56_08140.
* Sulfate => Adenylyl sulfate. ATP + Sulfate <=> Diphosphate + Adenylyl sulfate (R00529, EC 2.7.7.4). Catalysed by sulfate adenylyltransferase: sat (P3F56_01785).
* Pyruvate + L-Aspartate 4-semialdehyde => (2S,4S)-4-Hydroxy-2,3,4,5-tetrahydrodipicolinate. L-Aspartate 4-semialdehyde + Pyruvate <=> (2S,4S)-4-Hydroxy-2,3,4,5-tetrahydrodipicolinate + H2O (R10147, EC 4.3.3.7). Catalysed by 4-hydroxy-tetrahydrodipicolinate synthase: dapA (P3F56_03400).
* (2S,4S)-4-Hydroxy-2,3,4,5-tetrahydrodipicolinate => 2,3,4,5-Tetrahydrodipicolinate. 2,3,4,5-Tetrahydrodipicolinate + NAD+ + H2O <=> (2S,4S)-4-Hydroxy-2,3,4,5-tetrahydrodipicolinate + NADH + H+ (R04198, EC 1.17.1.8). Catalysed by 4-hydroxy-tetrahydrodipicolinate reductase: dapB (P3F56_04180).
* (2S,4S)-4-Hydroxy-2,3,4,5-tetrahydrodipicolinate => 2,3,4,5-Tetrahydrodipicolinate. 2,3,4,5-Tetrahydrodipicolinate + NADP+ + H2O <=> (2S,4S)-4-Hydroxy-2,3,4,5-tetrahydrodipicolinate + NADPH + H+ (R04199, EC 1.17.1.8). Catalysed by 4-hydroxy-tetrahydrodipicolinate reductase: dapB.

Other genes on the map:
* P3F56_03405: aspartate-semialdehyde dehydrogenase [K00133; EC 1.2.1.11]
